One subsystem of Lreu_draft_3_refined_part02 (Lactobacillus_reuteri_MM41A_GEM), a genome-scale metabolic model of Limosilactobacillus reuteri: 7 reactions and 11 genes.
The model file names no subsystems; reactions are grouped by the subsystem or pathway that their identifiers have in BiGG, VMH, KEGG or MetaCyc, so a group may be only a fragment of its pathway.

- L-Alanine <-> D-Alanine in the cytosol. Alanine racemase (EC 5.1.1.1), encoded by MBLCLPDI_00273 or b4053_missing. Rhea 20249, 20250; KEGG R00401; MetaNetX MNXR95693.
- 2-Oxoglutarate + L-Alanine <-> L-Glutamate + Pyruvate in the cytosol. L-alanine transaminase (EC 2.6.1.2), encoded by b2290_missing or MBLCLPDI_00378. Rhea 19453, 19454; KEGG R00258; MetaNetX MNXR95698.
- 2-Oxoglutarate + L-Aspartate <-> L-Glutamate + Oxaloacetate in the cytosol. aspartate transaminase (EC 2.6.1.1), encoded by MBLCLPDI_00378. Rhea 21824, 21825; KEGG R00355; MetaNetX MNXR96079.
- D-Aspartate <-> L-Aspartate in the cytosol. Aspartate racemase (EC 5.1.1.13), encoded by MBLCLPDI_00308. Rhea 14973, 14976; KEGG R00491; MetaNetX MNXR96097.
- L-Aspartate + ATP + L-Glutamine + H2O -> AMP + L-Asparagine + L-Glutamate + H+ + Diphosphate in the cytosol. Asparagine synthase (glutamine-hydrolysing) (EC 6.3.5.4), encoded by LLMG_RS01910_missing or MBLCLPDI_02103 or MBLCLPDI_02103 or lp_3085_missing. Rhea 12228, 12229; KEGG R00578; MetaNetX MNXR96059.
- L-Asparagine + H2O -> L-Aspartate + Ammonium in the cytosol. L-asparaginase (EC 3.5.1.1, 3.5.1.38, 3.5.5.4), encoded by MBLCLPDI_02065 or b0828_missing. Rhea 21016, 21017; KEGG R00485; MetaNetX MNXR96056.
- L-Aspartate + ATP + Ammonium -> AMP + L-Asparagine + H+ + Diphosphate in the cytosol. Asparagine synthetase (EC 6.3.1.1, 6.3.5.4), encoded by MBLCLPDI_02050 or MBLCLPDI_02103. Rhea 11372, 11373; KEGG R00483; MetaNetX MNXR96060.

Subsystem: Alanine and Aspartate Metabolism